BiGG (Jingyi-Cai/OptME): Alternate Carbon and Nitrogen source, Hydroxy proline metabolism
Organism: an organism or community that the file does not name
3 reactions.
The model file names no subsystems; reactions are grouped by the subsystem or pathway that their identifiers have in BiGG, VMH, KEGG or MetaCyc, so a group may be only a fragment of its pathway.

1. 4 hydroxyproline epimerase (4HPROE)
   Trans 4 Hydroxy L proline <=> Cis 4 Hydroxy D proline  (cytosol)

2. Cis 4 hydroxy D proline oxidase (4HDPROO)
   Cis 4 Hydroxy D proline + 2 Ferricytochrome c C42H52FeN8O6S2 => 1 pyrroline 4 hydroxy 2 carboxylate + 2 Ferrocytochrome c C42H53FeN8O6S2 + H+  (cytosol)

3. 1 Pyrroline 4 hydroxy 2 carboxylate aminohydrolase  decyclizing (1PY4h3cAH)
   1 pyrroline 4 hydroxy 2 carboxylate + H2O + H+ => 2 5 Dioxopentanoate + Ammonium  (cytosol)